backdoor pathway of androgen biosynthesis in an organism or community that the file does not name
Subsystem of L_lactis_3A (DriesClose/Validation-PaRMMoSaHN), a genome-scale metabolic model of an organism or community that the file does not name. It holds 10 reactions and 3 genes.

reaction | equation | compartment | EC | gene rule | PMID
rxn01338_c0: Testosterone:NADP+ 17-oxidoreductase | NADP + Testosterone <=> H+ + NADPH + Androstenedione | cytosol | 1.1.1.64 | EABAIN_01540 or EABAIN_01890 or EABAIN_10490 | -
rxn01793_c0: Androsterone:NAD+ oxidoreductase | NAD + Androsterone <=> H+ + NADH + Androstanedione | cytosol | 1.1.1.213 | EABAIN_01540 | -
rxn01794_c0: Androsterone:NADP+ oxidoreductase | NADP + Androsterone <=> H+ + NADPH + Androstanedione | cytosol | 1.1.1.213 | EABAIN_01540 | -
rxn03292_c0: 3alpha,7alpha-Dihydroxy-5beta-cholestane:NAD+ oxidoreductase (B-specific) | NAD + 5beta-Cholestane-3alpha,7alpha-diol <=> H+ + NADH + 7alpha-Hydroxy-5beta-cholestan-3-one | cytosol | 1.1.1.213 | EABAIN_01540 | -
rxn03293_c0: 3alpha,7alpha-Dihydroxy-5beta-cholestane:NADP+ oxidoreductase (B-specific) | NADP + 5beta-Cholestane-3alpha,7alpha-diol <=> H+ + NADPH + 7alpha-Hydroxy-5beta-cholestan-3-one | cytosol | 1.1.1.213 | EABAIN_01540 | -
rxn03295_c0: 3alpha,7alpha,12alpha-Trihydroxy-5beta-cholestane:NAD+ oxidoreductase (B-specific) | NAD + 3alpha,7alpha,12alpha-Trihydroxycoprostane <=> H+ + NADH + 7alpha,12alpha-Dihydroxy-5beta-cholestan-3-one | cytosol | 1.1.1.213 | EABAIN_01540 | -
rxn03296_c0: 3alpha,7alpha,12alpha-Trihydroxy-5beta-cholestane:NADP+ oxidoreductase (B-specific) | NADP + 3alpha,7alpha,12alpha-Trihydroxycoprostane <=> H+ + NADPH + 7alpha,12alpha-Dihydroxy-5beta-cholestan-3-one | cytosol | 1.1.1.213 | EABAIN_01540 | -
rxn14124_c0: 3alpha-hydroxy-5alpha-pregnan-20-one:NADP+ 3-oxidoreductase(A-specific) | H+ + NADPH + 5alpha-Pregnane-3,20-dione <=> NADP + 3-alpha-OH DHP | cytosol | 1.1.1.213 | EABAIN_01540 | -
rxn14176_c0: 3alpha,21-dihydroxy-5alpha-pregnan-20-one:NADP+ 3-oxidoreductase(A-specific) | H+ + NADPH + Allopregnane-21-ol-3,20-dione <=> NADP + 5-alpha-THDOC | cytosol | 1.1.1.213 | EABAIN_01540 | -
rxn14375_c0: 5alpha-pregnane-3alpha,20alpha-diol:NADP+ oxidoreductase(A-specific) | H+ + NADPH + Allopregnan-20alpha-ol-3-one <=> NADP + Allopregnane-3alpha,20alpha-diol | cytosol | 1.1.1.213 | EABAIN_01540 | -